model_tgondii_dss (BioSystemsUM/merlinv4_paper): Histidine metabolism
Organism: Toxoplasma gondii ME49
5 reactions and 7 genes.

1. L-Histidinol phosphate + 2-Oxoglutarate <=> 3-(Imidazol-4-yl)-2-oxopropyl phosphate + L-Glutamate (R03243__in), EC 2.6.1.9
   L-Histidinol phosphate + 2-Oxoglutarate <=> L-Glutamate + 3-(Imidazol-4-yl)-2-oxopropyl phosphate  (inside)
   Genes: TGME49_310680

2. Histamine + Oxygen + H2O <=> Imidazole-4-acetaldehyde + Ammonia + Hydrogen peroxide (R02150__in), EC 1.4.3.22
   H2O + Oxygen + Histamine <=> Ammonia + Hydrogen peroxide + Imidazole-4-acetaldehyde  (inside)
   Genes: TGME49_286782

3. Imidazole-4-acetaldehyde + NAD+ + H2O <=> Imidazole-4-acetate + NADH + H+ (R04065__in), EC 1.2.1.3
   H2O + NAD+ + Imidazole-4-acetaldehyde <=> H+ + NADH + Imidazole-4-acetate  (inside)
   Genes: TGME49_264000 or TGME49_288450

4. S-Adenosyl-L-methionine + Carnosine <=> S-Adenosyl-L-homocysteine + beta-Alanyl-N(pi)-methyl-L-histidine (R02144__in), EC 2.1.1.22
   Carnosine + S-Adenosyl-L-methionine <=> S-Adenosyl-L-homocysteine + beta-Alanyl-N(pi)-methyl-L-histidine  (inside)
   Genes: TGME49_241150 or TGME49_301000

5. N-Methylhistamine + H2O + Oxygen <=> Methylimidazole acetaldehyde + Ammonia + Hydrogen peroxide (R04674__in), EC 1.4.3.4, 1.4.3.22
   H2O + Oxygen + N-Methylhistamine <=> Ammonia + Methylimidazole acetaldehyde + Hydrogen peroxide  (inside)
   Genes: LSD1 or TGME49_286782

Genes: TGME49_264000, TGME49_288450, TGME49_310680, TGME49_286782, TGME49_241150, TGME49_301000, LSD1